A KEGG organism pathway
Organism: Pseudomonas putida BIRD-1 (Prokaryotes > Bacteria > other Gammaproteobacteria > Pseudomonas)
Projected from a reference pathway through KEGG orthologs, so not all of it need apply to this organism.

[Reaction sequence 1]
1) L-Tyrosine <=> 3-(4-Hydroxyphenyl)pyruvate. L-Tyrosine + 2-Oxoglutarate <=> 3-(4-Hydroxyphenyl)pyruvate + L-Glutamate (R00734, EC 2.6.1.57, 2.6.1.9). Catalysed by histidinol-phosphate aminotransferase: PPUBIRD1_1020; aromatic-amino-acid transaminase: tyrB_2 (PPUBIRD1_3696), tyrB (PPUBIRD1_2203).
2) 3-(4-Hydroxyphenyl)pyruvate => Homogentisate. 3-(4-Hydroxyphenyl)pyruvate + Oxygen <=> Homogentisate + CO2 (R02521, EC 1.13.11.27). Catalysed by 4-hydroxyphenylpyruvate dioxygenase: PPUBIRD1_2355.
3) Homogentisate => 4-Maleylacetoacetate. Homogentisate + Oxygen <=> 4-Maleylacetoacetate (R02519, EC 1.13.11.5). Catalysed by homogentisate 1,2-dioxygenase: PPUBIRD1_4316.
4) 4-Maleylacetoacetate <=> 4-Fumarylacetoacetate (R03181, EC 5.2.1.2). Catalysed by maleylacetoacetate isomerase: PPUBIRD1_4314.
5) 4-Fumarylacetoacetate => Acetoacetate + Fumarate. Acetoacetate + Fumarate <=> 4-Fumarylacetoacetate + H2O (R01364, EC 3.7.1.2). Catalysed by fumarylacetoacetase: PPUBIRD1_4315.

[Further reactions]
* 3,4-Dihydroxy-L-phenylalanine => Dopamine. 3,4-Dihydroxy-L-phenylalanine <=> Dopamine + CO2 (R02080, EC 4.1.1.28). Catalysed by aromatic-L-amino-acid/L-tryptophan decarboxylase: PPUBIRD1_3125.
* 3,4-Dihydroxyphenylacetaldehyde => 3,4-Dihydroxyphenylacetate. 3,4-Dihydroxyphenylacetaldehyde + NAD+ + H2O <=> 3,4-Dihydroxyphenylacetate + NADH + H+ (R03300, EC 1.2.1.39). Catalysed by phenylacetaldehyde dehydrogenase: PPUBIRD1_2327.
* L-Tyrosine => Tyramine. L-Tyrosine <=> Tyramine + CO2 (R00736, EC 4.1.1.28). Catalysed by aromatic-L-amino-acid/L-tryptophan decarboxylase: PPUBIRD1_3125.
* Tyramine => 4-Hydroxyphenylacetaldehyde. Tyramine + H2O + Oxygen <=> 4-Hydroxyphenylacetaldehyde + Ammonia + Hydrogen peroxide (R02382, EC 1.4.3.4). Catalysed by monoamine oxidase: PPUBIRD1_4769.
* 4-Hydroxyphenylacetaldehyde <=> 4-Hydroxyphenylacetate. 4-Hydroxyphenylacetaldehyde + NAD+ + H2O <=> 4-Hydroxyphenylacetate + NADH + H+ (R02695, EC 1.2.1.39). Catalysed by phenylacetaldehyde dehydrogenase: PPUBIRD1_2327.
* 3-Fumarylpyruvate => Pyruvate + Fumarate. 3-Fumarylpyruvate + H2O <=> Fumarate + Pyruvate (R01085, EC 3.7.1.20). Catalysed by fumarylpyruvate hydrolase: PPUBIRD1_3908.
* Succinate semialdehyde => Succinate. Succinate semialdehyde + NAD+ + H2O <=> Succinate + NADH + H+ (R00713, EC 1.2.1.16). Catalysed by succinate-semialdehyde dehydrogenase / glutarate-semialdehyde dehydrogenase: gabD (PPUBIRD1_0236).
* Succinate semialdehyde => Succinate. Succinate semialdehyde + NADP+ + H2O <=> Succinate + NADPH + H+ (R00714, EC 1.2.1.16, 1.2.1.79). Catalysed by succinate-semialdehyde dehydrogenase / glutarate-semialdehyde dehydrogenase: gabD.
* Dopamine => 3,4-Dihydroxyphenylacetaldehyde. Dopamine + H2O + Oxygen <=> 3,4-Dihydroxyphenylacetaldehyde + Ammonia + Hydrogen peroxide (R04300, EC 1.4.3.4). Catalysed by monoamine oxidase: PPUBIRD1_4769.
* 3-Methoxytyramine => 3-Methoxy-4-hydroxyphenylacetaldehyde. 3-Methoxytyramine + H2O + Oxygen <=> 3-Methoxy-4-hydroxyphenylacetaldehyde + Hydrogen peroxide + Ammonia (R04890, EC 1.4.3.4). Catalysed by monoamine oxidase: PPUBIRD1_4769.
* L-Noradrenaline => 3,4-Dihydroxymandelaldehyde. L-Noradrenaline + H2O + Oxygen <=> 3,4-Dihydroxymandelaldehyde + Ammonia + Hydrogen peroxide (R02532, EC 1.4.3.4). Catalysed by monoamine oxidase: PPUBIRD1_4769.
* L-Normetanephrine => 3-Methoxy-4-hydroxyphenylglycolaldehyde. L-Normetanephrine + H2O + Oxygen <=> 3-Methoxy-4-hydroxyphenylglycolaldehyde + Ammonia + Hydrogen peroxide (R04893, EC 1.4.3.4). Catalysed by monoamine oxidase: PPUBIRD1_4769.
* L-Adrenaline => 3,4-Dihydroxymandelaldehyde. L-Adrenaline + H2O + Oxygen <=> 3,4-Dihydroxymandelaldehyde + Methylamine + Hydrogen peroxide (R02919, EC 1.4.3.4). Catalysed by monoamine oxidase: PPUBIRD1_4769.
* L-Metanephrine => 3-Methoxy-4-hydroxyphenylglycolaldehyde. L-Metanephrine + H2O + Oxygen <=> 3-Methoxy-4-hydroxyphenylglycolaldehyde + Hydrogen peroxide + Methylamine (R04894, EC 1.4.3.4). Catalysed by monoamine oxidase: PPUBIRD1_4769.
* 3,4-Dihydroxyphenylethyleneglycol <=> 3,4-Dihydroxymandelaldehyde. 3,4-Dihydroxyphenylethyleneglycol + NAD+ <=> 3,4-Dihydroxymandelaldehyde + NADH + H+ (R04880, EC 1.1.1.1). Catalysed by S-(hydroxymethyl)glutathione dehydrogenase / alcohol dehydrogenase: PPUBIRD1_3999; alcohol dehydrogenase, propanol-preferring: PPUBIRD1_1896.

Name of this pathway: Tyrosine metabolism - Pseudomonas putida BIRD-1
KEGG pathway ppb00350
Class: Metabolism > Amino acid metabolism

[Modules complete in this genome]
* Tyrosine degradation, tyrosine => homogentisate (M00044)
